KBase model GCF_000025945.1: Reactions with no subsystem (part 1 of 2)
Organism: Desulfotalea psychrophila LSv54
201 reactions and 159 genes.

- ATP + CoA + fa6 => PPi + AMP + fa6coa in the cytosol. FACOAL160(ISO) (EC 6.2.1.3), encoded by DP_RS06760 and DP_RS02765 and DP_RS00425 and DP_RS06065 and DP_RS00310.
- fa6coa + 1-isohexadecanoyl-sn-glycerol 3-phosphate => CoA + H+ + 1,2-diisohexadecanoyl-sn-glycerol 3-phosphate in the cytosol. isohexadecanoyl-1-acylglycerol-3-phosphate O-acyltransferase (EC 2.3.1.51), encoded by DP_RS09475 and DP_RS01660.
- CTP + 1,2-diisohexadecanoyl-sn-glycerol 3-phosphate <=> PPi + H+ + CDP-1,2-diisohexadecanoylglycerol in the cytosol. isohexadecanoyl-phosphatidate cytidylyltransferase (EC 2.7.7.41), encoded by DP_RS05835.
- L-Serine + CDP-1,2-diisohexadecanoylglycerol => CMP + 2 H+ + Diisohexadecanoylphosphatidylserine in the cytosol. isohexadecanoyl-CDPdiacylglycerol-serine O-phosphatidyltransferase (EC 2.7.8.8), encoded by DP_RS14065.
- 2 H+ + Diisohexadecanoylphosphatidylserine <=> CO2 + Diisohexadecanoylphosphatidylethanolamine in the cytosol. isohexadecanoyl-phosphatidylserine decarboxylase (EC 4.1.1.65), encoded by DP_RS14060 and DP_RS01160.
- Glycerol-3-phosphate + CDP-1,2-diisohexadecanoylglycerol <=> CMP + Diisohexadecanoylphosphatidylglycerophosphate in the cytosol. isohexadecanoyl-CDPdiacylglycerol:sn-glycerol-3-phosphate 3-phosphatidyltransferase (EC 2.7.8.5), encoded by DP_RS02120.
- H2O + Diisohexadecanoylphosphatidylglycerophosphate => Phosphate + H+ + Diisohexadecanoylphosphatidylglycerol in the cytosol. isohexadecanoyl-Phosphatidylglycerophosphate phosphohydrolase (EC 3.1.3.27), encoded by DP_RS03820.
- 2 Diisohexadecanoylphosphatidylglycerol <=> Glycerol + Isohexadecanoylcardiolipin (B. subtilis) in the cytosol. isohexadecanoyl-cardiolipin synthase, encoded by DP_RS13925.
- 2 Phosphatidylglycerol dioctadecanoyl <=> Glycerol + Stearoylcardiolipin (B. subtilis) in the cytosol. stearoyl-cardiolipin synthase, encoded by DP_RS13925.
- 2 Diisoheptadecanoylphosphatidylglycerol <=> Glycerol + Isoheptadecanoylcardiolipin (B. subtilis) in the cytosol. isoheptadecanoyl-cardiolipin synthase, encoded by DP_RS13925.
- 2 Dianteisoheptadecanoylphosphatidylglycerol <=> Glycerol + Anteisoheptadecanoylcardiolipin (B. subtilis) in the cytosol. anteisoheptadecanoyl-cardiolipin synthase, encoded by DP_RS13925.
- 2 Phosphatidylglycerol ditetradecanoyl <=> Glycerol + Myristoylcardiolipin (B. subtilis) in the cytosol. myristoyl-cardiolipin synthase, encoded by DP_RS13925.
- 2 Diisopentadecanoylphosphatidylglycerol <=> Glycerol + Isopentadecanoylcardiolipin (B. subtilis) in the cytosol. isopentadecanoyl-cardiolipin synthase, encoded by DP_RS13925.
- 2 Phosphatidylglycerol dihexadecanoyl <=> Glycerol + Palmitoylcardiolipin (B. subtilis) in the cytosol. palmitoyl-cardiolipin synthase, encoded by DP_RS13925.
- 2 Diisotetradecanoylphosphatidylglycerol <=> Glycerol + Isotetradecanoylcardiolipin (B. subtilis) in the cytosol. isotetradecanoyl-cardiolipin synthase, encoded by DP_RS13925.
- 2 Dianteisopentadecanoylphosphatidylglycerol <=> Glycerol + Anteisopentadecanoylcardiolipin (B. subtilis) in the cytosol. anteisopentadecanoyl-cardiolipin synthase, encoded by DP_RS13925.
- 35.5403 H2O + 40.1102 ATP + 0.00309647 NAD + 0.00309647 NADP + 0.00309647 CoA + 0.00309647 FAD + 0.00309647 Pyridoxal phosphate + 0.00309647 S-Adenosyl-L-methionine + 0.219088 L-Glutamate + 0.00309647 Heme + 0.00309647 Mn2+ + 0.50987 Glycine + 0.00309647 Zn2+ + 0.427934 L-Alanine + 0.135407 GTP + 0.285438 L-Lysine + 0.200831 L-Aspartate + 0.00309647 GSH + 0.00309647 Sulfate + 0.246697 L-Arginine + 0.0841036 CTP + 0.219088 L-Glutamine + 0.179456 L-Serine + 0.00309647 TPP + 0.00309647 Cu2+ + 0.127801 L-Methionine + 0.0908319 UTP + 0.00309647 Ca2+ + 0.0472019 L-Tryptophan + 0.154519 L-Phenylalanine + 0.120677 L-Tyrosine + 0.0761465 L-Cysteine + 0.00309647 Tetrahydrofolate + 0.00309647 Cl- + 0.375389 L-Leucine + 0.0171107 dATP + 0.00309647 Putrescine + 0.0792636 L-Histidine + 0.184355 L-Proline + 0.200831 L-Asparagine + 0.00309647 Co2+ + 0.352233 L-Valine + 0.211073 L-Threonine + 0.00309647 Calomide + 0.00309647 10-Formyltetrahydrofolate + 0.00309647 K+ + 0.00309647 Riboflavin + 0.0149318 dGTP + 0.00309647 Mg + 0.00309647 Spermidine + 0.241799 L-Isoleucine + 0.00309647 5-Methyltetrahydrofolate + 0.0149318 dCTP + 0.0171107 TTP + 0.00309647 Siroheme + 0.0250106 Bactoprenyl diphosphate + 0.00309647 Fe2+ + 0.00309647 fe3 + 0.00309647 ACP + 0.00309647 2-Demethylmenaquinone 8 + 0.0250106 core oligosaccharide lipid A + 0.00309647 Menaquinone 8 + 0.010648 phosphatidylethanolamine dioctadecanoyl + 0.010648 Phosphatidylglycerol dioctadecanoyl + 0.00309647 Ubiquinone-8 + 0.0250106 Peptidoglycan polymer (n subunits) + 0.010648 Diisoheptadecanoylphosphatidylethanolamine + 0.010648 Dianteisoheptadecanoylphosphatidylethanolamine + 0.010648 Diisoheptadecanoylphosphatidylglycerol + 0.010648 Dianteisoheptadecanoylphosphatidylglycerol + 0.010648 Stearoylcardiolipin (B. subtilis) + 0.010648 Isoheptadecanoylcardiolipin (B. subtilis) + 0.010648 Anteisoheptadecanoylcardiolipin (B. subtilis) + Protein biosynthesis + DNA replication + RNA transcription => 40 ADP + 39.9969 Phosphate + 0.484603 PPi + 40 H+ + 0.00309647 Dimethylbenzimidazole + 0.00309647 Cobinamide + Biomass + 0.00309647 apo-ACP + 0.0250106 Peptidoglycan polymer (n-1 subunits) in the cytosol. GramNegativeBiomass auto biomass, no gene assigned.
- Undecaprenyl-diphospho-N-acetylmuramoyl--N-acetylglucosamine-L-ala-D-glu-meso-2-6-diaminopimeloyl-D-ala-D-ala + Peptidoglycan polymer (n-1 subunits) <=> Bactoprenyl diphosphate + Peptidoglycan polymer (n subunits) in the cytosol. Peptidoglycan subunit synthesis, encoded by DP_RS08515 and DP_RS08510 and DP_RS12265.
- ATP + 1,2-Diisohexadecanoyl-sn-glycerol <=> ADP + 1,2-diisohexadecanoyl-sn-glycerol 3-phosphate in the cytosol. isohexadecanoyl-Diacylglycerol kinase (EC 2.7.1.107), encoded by DP_RS05365.
- Glycerol-3-phosphate + fa6coa => CoA + 1-isohexadecanoyl-sn-glycerol 3-phosphate in the cytosol. isohexadecanoyl-glycerol-3-phosphate O-acyltransferase (EC 2.3.1.15), encoded by DP_RS02675.
- CoA + 2 H+ + 14-methyl-pentadecanoyl-ACP <=> fa6coa + ACP in the cytosol. 14-methyl-pentadecanoyl-ACP:[acyl-carrier-protein] transferase (EC 2.3.1.0), encoded by DP_RS12965.
- CoA + Myristoyl-ACP <=> Myristoyl-CoA + ACP in the cytosol. [Acyl-carrier-protein] acetyltransferase, encoded by DP_RS12965.
- Glycerol-3-phosphate + Myristoyl-CoA => CoA + 1-tetradecanoyl-sn-glycerol 3-phosphate in the cytosol. myristoyl-glycerol-3-phosphate O-acyltransferase (EC 2.3.1.15), encoded by DP_RS02675.
- H+ + Myristoyl-CoA + 1-tetradecanoyl-sn-glycerol 3-phosphate => CoA + 1,2-ditetradecanoyl-sn-glycerol 3-phosphate in the cytosol. myristoyl-1-acylglycerol-3-phosphate O-acyltransferase (EC 2.3.1.51), encoded by DP_RS09475 and DP_RS01660.
- CoA + H+ + Octodecanoyl-ACP <=> strcoa + ACP in the cytosol. stearyl-ACP:[acyl-carrier-protein] transferase (EC 2.3.1.3), encoded by DP_RS12965.
- H+ + strcoa + 1-octadecanoyl-sn-glycerol 3-phosphate => CoA + 1,2-dioctadecanoyl-sn-glycerol 3-phosphate in the cytosol. stearoyl-1-acylglycerol-3-phosphate O-acyltransferase (EC 2.3.1.51), encoded by DP_RS09475 and DP_RS01660.
- CoA + 2 H+ + 13-methyl-tetra-decanoyl-ACP <=> fa3coa + ACP in the cytosol. 13-methyl-tetra-decanoyl-ACP:[acyl-carrier-protein] transferase (EC 2.3.1.0), encoded by DP_RS12965.
- Glycerol-3-phosphate + fa3coa => CoA + 1-isopentadecanoyl-sn-glycerol 3-phosphate in the cytosol. isopentadecanoyl-glycerol-3-phosphate O-acyltransferase (EC 2.3.1.15), encoded by DP_RS02675.
- fa3coa + 1-isopentadecanoyl-sn-glycerol 3-phosphate => CoA + H+ + 1,2-diisopentadecanoyl-sn-glycerol 3-phosphate in the cytosol. isopentadecanoyl-1-acylglycerol-3-phosphate O-acyltransferase (EC 2.3.1.51), encoded by DP_RS09475 and DP_RS01660.
- ATP + 1,2-Diisopentadecanoyl-sn-glycerol <=> ADP + 1,2-diisopentadecanoyl-sn-glycerol 3-phosphate in the cytosol. isopentadecanoyl-Diacylglycerol kinase (EC 2.7.1.107), encoded by DP_RS05365.
- CTP + 1,2-diisopentadecanoyl-sn-glycerol 3-phosphate <=> PPi + H+ + CDP-1,2-diisopentadecanoylglycerol in the cytosol. isopentadecanoyl-phosphatidate cytidylyltransferase (EC 2.7.7.41), encoded by DP_RS05835.
- Glycerol-3-phosphate + CDP-1,2-diisopentadecanoylglycerol <=> CMP + Diisopentadecanoylphosphatidylglycerophosphate in the cytosol. isopentadecanoyl-CDPdiacylglycerol:sn-glycerol-3-phosphate 3-phosphatidyltransferase (EC 2.7.8.5), encoded by DP_RS02120.
- H2O + Diisopentadecanoylphosphatidylglycerophosphate => Phosphate + H+ + Diisopentadecanoylphosphatidylglycerol in the cytosol. isopentadecanoyl-Phosphatidylglycerophosphate phosphohydrolase (EC 3.1.3.27), encoded by DP_RS03820.
- L-Serine + CDP-1,2-diisopentadecanoylglycerol => CMP + 2 H+ + Diisopentadecanoylphosphatidylserine in the cytosol. isopentadecanoyl-CDPdiacylglycerol-serine O-phosphatidyltransferase (EC 2.7.8.8), encoded by DP_RS14065.
- 2 H+ + Diisopentadecanoylphosphatidylserine <=> CO2 + Diisopentadecanoylphosphatidylethanolamine in the cytosol. isopentadecanoyl-phosphatidylserine decarboxylase (EC 4.1.1.65), encoded by DP_RS14060 and DP_RS01160.
- 2-Methylbutyryl-CoA + ACP <=> CoA + H+ + 2-methylbutyryl-ACP in the cytosol. 2-methylbutanoyl-CoA:[acyl-carrier-protein] transferase (EC 2.3.1.0), encoded by DP_RS12965.
- Malonyl-acyl-carrierprotein- + 2-methylbutyryl-ACP => CO2 + ACP + 4-methyl-3-oxo-hexanoyl-ACP in the cytosol. 4-methyl-3-oxo-hexanoyl-ACP:malonyl-[acyl-carrier-protein] C-acyltransferase (decarboxylating) (EC 2.3.1.0), encoded by DP_RS14160 and DP_RS09435 and DP_RS09390 and DP_RS12195 and DP_RS14135.
- Isobutyryl-CoA + ACP <=> CoA + H+ + isobutyryl-ACP in the cytosol. 2-methylpropionyl-CoA:[acyl-carrier-protein] transferase (EC 2.3.1.0), encoded by DP_RS12965.
- Malonyl-acyl-carrierprotein- + isobutyryl-ACP => CO2 + ACP + 4-methyl-3-oxo-pentanoyl-ACP in the cytosol. 2-methylpropionyl-ACP:malonyl-[acyl-carrier-protein] C-acyltransferase (decarboxylating) (EC 2.3.1.0), encoded by DP_RS14160 and DP_RS09435 and DP_RS09390 and DP_RS12195 and DP_RS14135.
- CoA + 2 H+ + 14-methyl-hexa-decanoyl-ACP <=> fa12coa + ACP in the cytosol. 14-methyl-hexa-decanoyl-ACP:[acyl-carrier-protein] transferase (EC 2.3.1.0), encoded by DP_RS12965.
- fa12coa + 1-anteisoheptadecanoyl-sn-glycerol 3-phosphate => CoA + H+ + 1,2-dianteisoheptadecanoyl-sn-glycerol 3-phosphate in the cytosol. anteisoheptadecanoyl-1-acylglycerol-3-phosphate O-acyltransferase (EC 2.3.1.51), encoded by DP_RS09475 and DP_RS01660.
- ATP + 1,2-Dianteisoheptadecanoyl-sn-glycerol <=> ADP + 1,2-dianteisoheptadecanoyl-sn-glycerol 3-phosphate in the cytosol. anteisoheptadecanoyl-Diacylglycerol kinase (EC 2.7.1.107), encoded by DP_RS05365.
- CTP + 1,2-dianteisoheptadecanoyl-sn-glycerol 3-phosphate <=> PPi + H+ + CDP-1,2-dianteisoheptadecanoylglycerol in the cytosol. anteisoheptadecanoyl-phosphatidate cytidylyltransferase (EC 2.7.7.41), encoded by DP_RS05835.
- L-Serine + CDP-1,2-dianteisoheptadecanoylglycerol => CMP + 2 H+ + Dianteisoheptadecanoylphosphatidylserine in the cytosol. anteisoheptadecanoyl-CDPdiacylglycerol-serine O-phosphatidyltransferase (EC 2.7.8.8), encoded by DP_RS14065.
- 2 H+ + Dianteisoheptadecanoylphosphatidylserine <=> CO2 + Dianteisoheptadecanoylphosphatidylethanolamine in the cytosol. anteisoheptadecanoyl-phosphatidylserine decarboxylase (EC 4.1.1.65), encoded by DP_RS14060 and DP_RS01160.
- Glycerol-3-phosphate + CDP-1,2-dianteisoheptadecanoylglycerol <=> CMP + Dianteisoheptadecanoylphosphatidylglycerophosphate in the cytosol. anteisoheptadecanoyl-CDPdiacylglycerol:sn-glycerol-3-phosphate 3-phosphatidyltransferase (EC 2.7.8.5), encoded by DP_RS02120.
- H2O + Dianteisoheptadecanoylphosphatidylglycerophosphate => Phosphate + H+ + Dianteisoheptadecanoylphosphatidylglycerol in the cytosol. anteisoheptadecanoyl-Phosphatidylglycerophosphate phosphohydrolase (EC 3.1.3.27), encoded by DP_RS03820.
- Glycerol-3-phosphate + fa12coa => CoA + 1-anteisoheptadecanoyl-sn-glycerol 3-phosphate in the cytosol. anteisoheptadecanoyl-glycerol-3-phosphate O-acyltransferase (EC 2.3.1.15), encoded by DP_RS02675.
- CoA + 2 H+ + 12-methyl-tetra-decanoyl-ACP <=> fa4coa + ACP in the cytosol. 12-methyl-tetra-decanoyl-ACP:[acyl-carrier-protein] transferase (EC 2.3.1.0), encoded by DP_RS12965.
- Glycerol-3-phosphate + fa4coa => CoA + 1-anteisopentadecanoyl-sn-glycerol 3-phosphate in the cytosol. anteisopentadecanoyl-glycerol-3-phosphate O-acyltransferase (EC 2.3.1.15), encoded by DP_RS02675.
- fa4coa + 1-anteisopentadecanoyl-sn-glycerol 3-phosphate => CoA + H+ + 1,2-dianteisopentadecanoyl-sn-glycerol 3-phosphate in the cytosol. anteisopentadecanoyl-1-acylglycerol-3-phosphate O-acyltransferase (EC 2.3.1.51), encoded by DP_RS09475 and DP_RS01660.
- CTP + 1,2-dianteisopentadecanoyl-sn-glycerol 3-phosphate <=> PPi + H+ + CDP-1,2-dianteisopentadecanoylglycerol in the cytosol. anteisopentadecanoyl-phosphatidate cytidylyltransferase (EC 2.7.7.41), encoded by DP_RS05835.
- L-Serine + CDP-1,2-dianteisopentadecanoylglycerol => CMP + 2 H+ + Dianteisopentadecanoylphosphatidylserine in the cytosol. anteisopentadecanoyl-CDPdiacylglycerol-serine O-phosphatidyltransferase (EC 2.7.8.8), encoded by DP_RS14065.
- 2 H+ + Dianteisopentadecanoylphosphatidylserine <=> CO2 + Dianteisopentadecanoylphosphatidylethanolamine in the cytosol. anteisopentadecanoyl-phosphatidylserine decarboxylase (EC 4.1.1.65), encoded by DP_RS14060 and DP_RS01160.
- Glycerol-3-phosphate + CDP-1,2-dianteisopentadecanoylglycerol <=> CMP + Dianteisopentadecanoylphosphatidylglycerophosphate in the cytosol. anteisopentadecanoyl-CDPdiacylglycerol:sn-glycerol-3-phosphate 3-phosphatidyltransferase (EC 2.7.8.5), encoded by DP_RS02120.
- H2O + Dianteisopentadecanoylphosphatidylglycerophosphate => Phosphate + H+ + Dianteisopentadecanoylphosphatidylglycerol in the cytosol. anteisopentadecanoyl-Phosphatidylglycerophosphate phosphohydrolase (EC 3.1.3.27), encoded by DP_RS03820.
- ATP + 1,2-Dianteisopentadecanoyl-sn-glycerol <=> ADP + 1,2-dianteisopentadecanoyl-sn-glycerol 3-phosphate in the cytosol. anteisopentadecanoyl-Diacylglycerol kinase (EC 2.7.1.107), encoded by DP_RS05365.
- CoA + 2 H+ + 12-methyl-tridecanoyl-ACP <=> fa1coa + ACP in the cytosol. 12-methyl-tridecanoyl-ACP:[acyl-carrier-protein] transferase (EC 2.3.1.0), encoded by DP_RS12965.
- fa1coa + 1-isotetradecanoyl-sn-glycerol 3-phosphate => CoA + H+ + 1,2-diisotetradecanoyl-sn-glycerol 3-phosphate in the cytosol. isotetradecanoyl-1-acylglycerol-3-phosphate O-acyltransferase (EC 2.3.1.51), encoded by DP_RS09475 and DP_RS01660.
- CTP + 1,2-diisotetradecanoyl-sn-glycerol 3-phosphate <=> PPi + H+ + CDP-1,2-diisotetradecanoylglycerol in the cytosol. isotetradecanoyl-phosphatidate cytidylyltransferase (EC 2.7.7.41), encoded by DP_RS05835.
- L-Serine + CDP-1,2-diisotetradecanoylglycerol => CMP + 2 H+ + Diisotetradecanoylphosphatidylserine in the cytosol. isotetradecanoyl-CDPdiacylglycerol-serine O-phosphatidyltransferase (EC 2.7.8.8), encoded by DP_RS14065.
- 2 H+ + Diisotetradecanoylphosphatidylserine <=> CO2 + Diisotetradecanoylphosphatidylethanolamine in the cytosol. isotetradecanoyl-phosphatidylserine decarboxylase (EC 4.1.1.65), encoded by DP_RS14060 and DP_RS01160.
- Glycerol-3-phosphate + CDP-1,2-diisotetradecanoylglycerol <=> CMP + Diisotetradecanoylphosphatidylglycerophosphate in the cytosol. isotetradecanoyl-CDPdiacylglycerol:sn-glycerol-3-phosphate 3-phosphatidyltransferase (EC 2.7.8.5), encoded by DP_RS02120.
- H2O + Diisotetradecanoylphosphatidylglycerophosphate => Phosphate + H+ + Diisotetradecanoylphosphatidylglycerol in the cytosol. isotetradecanoyl-Phosphatidylglycerophosphate phosphohydrolase (EC 3.1.3.27), encoded by DP_RS03820.
- ATP + 1,2-Diisotetradecanoyl-sn-glycerol <=> ADP + 1,2-diisotetradecanoyl-sn-glycerol 3-phosphate in the cytosol. isotetradecanoyl-Diacylglycerol kinase (EC 2.7.1.107), encoded by DP_RS05365.
- Glycerol-3-phosphate + fa1coa => CoA + 1-isotetradecanoyl-sn-glycerol 3-phosphate in the cytosol. isotetradecanoyl-glycerol-3-phosphate O-acyltransferase (EC 2.3.1.15), encoded by DP_RS02675.
- CoA + 2 H+ + 15-methyl-hexa-decanoyl-ACP <=> fa11coa + ACP in the cytosol. 15-methyl-hexa-decanoyl-ACP:[acyl-carrier-protein] transferase (EC 2.3.1.0), encoded by DP_RS12965.
- Glycerol-3-phosphate + fa11coa => CoA + 1-isoheptadecanoyl-sn-glycerol 3-phosphate in the cytosol. isoheptadecanoyl-glycerol-3-phosphate O-acyltransferase (EC 2.3.1.15), encoded by DP_RS02675.
- fa11coa + 1-isoheptadecanoyl-sn-glycerol 3-phosphate => CoA + H+ + 1,2-diisoheptadecanoyl-sn-glycerol 3-phosphate in the cytosol. isoheptadecanoyl-1-acylglycerol-3-phosphate O-acyltransferase (EC 2.3.1.51), encoded by DP_RS09475 and DP_RS01660.
- ATP + 1,2-Diisoheptadecanoyl-sn-glycerol <=> ADP + 1,2-diisoheptadecanoyl-sn-glycerol 3-phosphate in the cytosol. isoheptadecanoyl-Diacylglycerol kinase (EC 2.7.1.107), encoded by DP_RS05365.
- CTP + 1,2-diisoheptadecanoyl-sn-glycerol 3-phosphate <=> PPi + H+ + CDP-1,2-diisoheptadecanoylglycerol in the cytosol. isoheptadecanoyl-phosphatidate cytidylyltransferase (EC 2.7.7.41), encoded by DP_RS05835.
- L-Serine + CDP-1,2-diisoheptadecanoylglycerol => CMP + 2 H+ + Diisoheptadecanoylphosphatidylserine in the cytosol. isoheptadecanoyl-CDPdiacylglycerol-serine O-phosphatidyltransferase (EC 2.7.8.8), encoded by DP_RS14065.
- 2 H+ + Diisoheptadecanoylphosphatidylserine <=> CO2 + Diisoheptadecanoylphosphatidylethanolamine in the cytosol. isoheptadecanoyl-phosphatidylserine decarboxylase (EC 4.1.1.65), encoded by DP_RS14060 and DP_RS01160.
- Glycerol-3-phosphate + CDP-1,2-diisoheptadecanoylglycerol <=> CMP + Diisoheptadecanoylphosphatidylglycerophosphate in the cytosol. isoheptadecanoyl-CDPdiacylglycerol:sn-glycerol-3-phosphate 3-phosphatidyltransferase (EC 2.7.8.5), encoded by DP_RS02120.
- H2O + Diisoheptadecanoylphosphatidylglycerophosphate => Phosphate + H+ + Diisoheptadecanoylphosphatidylglycerol in the cytosol. isoheptadecanoyl-Phosphatidylglycerophosphate phosphohydrolase (EC 3.1.3.27), encoded by DP_RS03820.
- Isovaleryl-CoA + ACP <=> CoA + H+ + isovaleryl-ACP in the cytosol. 3-methylbutanoyl-CoA:[acyl-carrier-protein] transferase (EC 2.3.1.0), encoded by DP_RS12965.
- Malonyl-acyl-carrierprotein- + isovaleryl-ACP => CO2 + ACP + 5-methyl-3-oxo-hexanoyl-ACP in the cytosol. 3-methylbutanoyl-ACP:malonyl-[acyl-carrier-protein] C-acyltransferase (decarboxylating) (EC 2.3.1.0), encoded by DP_RS14160 and DP_RS09435 and DP_RS09390 and DP_RS12195 and DP_RS14135.
- NADPH + H+ + 5-methyl-3-oxo-hexanoyl-ACP <=> NADP + 5-methyl-3-hydroxy-hexanoyl-ACP in the cytosol. 5-methyl-3-oxo-hexanoyl-ACP:NADP+ oxidoreductase (EC 1.1.1.0), encoded by DP_RS14145 and DP_RS09425 and DP_RS12215.
- 5-methyl-3-hydroxy-hexanoyl-ACP => H2O + 5-methyl-trans-hex-2-enoyl-ACP in the cytosol. 5-methyl-3-hydroxy-hexanoyl-ACP hydro-lyase (EC 4.2.1.0), no gene assigned.
- NADH + H+ + 5-methyl-trans-hex-2-enoyl-ACP => NAD + 5-methyl-hexanoyl-ACP in the cytosol. 5-methyl-trans-hex-2-enoyl-ACP:NAD+ oxidoreductase (A-specific) (EC 1.3.1.0), encoded by DP_RS04645 and DP_RS05175.
- Malonyl-acyl-carrierprotein- + 5-methyl-hexanoyl-ACP => CO2 + ACP + 7-methyl-3-oxo-octanoyl-ACP in the cytosol. 5-methyl-hexanoyl-ACP:malonyl-[acyl-carrier-protein] C-acyltransferase (decarboxylating) (EC 2.3.1.0), encoded by DP_RS14160 and DP_RS09435 and DP_RS09390 and DP_RS12195 and DP_RS14135.
- NADPH + H+ + 7-methyl-3-oxo-octanoyl-ACP <=> NADP + 7-methyl-3-hydroxy-octanoyl-ACP in the cytosol. 7-methyl-3-oxo-octanoyl-ACP:NADP+ oxidoreductase (EC 1.1.1.0), encoded by DP_RS14145 and DP_RS09425 and DP_RS12215.
- 7-methyl-3-hydroxy-octanoyl-ACP => H2O + 7-methyl-trans-oct-2-enoyl-ACP in the cytosol. 7-methyl-3-hydroxy-octanoyl-ACP hydro-lyase (EC 4.2.1.0), no gene assigned.
- NADH + H+ + 7-methyl-trans-oct-2-enoyl-ACP => NAD + 7-methyl-octanoyl-ACP in the cytosol. 7-methyl-trans-oct-2-enoyl-ACP:NAD+ oxidoreductase (A-specific) (EC 1.3.1.0), encoded by DP_RS04645 and DP_RS05175.
- Malonyl-acyl-carrierprotein- + 7-methyl-octanoyl-ACP => CO2 + ACP + 9-methyl-3-oxo-decanoyl-ACP in the cytosol. 7-methyl-octanoyl-ACP:malonyl-[acyl-carrier-protein] C-acyltransferase (decarboxylating) (EC 2.3.1.0), encoded by DP_RS14160 and DP_RS09435 and DP_RS09390 and DP_RS12195 and DP_RS14135.
- NADPH + H+ + 9-methyl-3-oxo-decanoyl-ACP <=> NADP + 9-methyl-3-hydroxy-decanoyl-ACP in the cytosol. 9-methyl-3-oxo-decanoyl-ACP:NADP+ oxidoreductase (EC 1.1.1.0), encoded by DP_RS14145 and DP_RS09425 and DP_RS12215.
- 9-methyl-3-hydroxy-decanoyl-ACP => H2O + 9-methyl-trans-dec-2-enoyl-ACP in the cytosol. 9-methyl-3-hydroxy-decanoyl-ACP hydro-lyase (EC 4.2.1.0), no gene assigned.
- NADH + H+ + 9-methyl-trans-dec-2-enoyl-ACP => NAD + 9-methyl-decanoyl-ACP in the cytosol. 9-methyl-trans-dec-2-enoyl-ACP:NAD+ oxidoreductase (A-specific) (EC 1.3.1.0), encoded by DP_RS04645 and DP_RS05175.
- Malonyl-acyl-carrierprotein- + 9-methyl-decanoyl-ACP => CO2 + ACP + 11-methyl-3-oxo-dodecanoyl-ACP in the cytosol. 9-methyl-decanoyl-ACP:malonyl-[acyl-carrier-protein] C-acyltransferase (decarboxylating) (EC 2.3.1.0), encoded by DP_RS14160 and DP_RS09435 and DP_RS09390 and DP_RS12195 and DP_RS14135.
- NADPH + H+ + 11-methyl-3-oxo-dodecanoyl-ACP <=> NADP + 11-methyl-3-hydroxy-dodecanoyl-ACP in the cytosol. 11-methyl-3-oxo-dodecanoyl-ACP:NADP+ oxidoreductase (EC 1.1.1.0), encoded by DP_RS14145 and DP_RS09425 and DP_RS12215.
- 11-methyl-3-hydroxy-dodecanoyl-ACP => H2O + 11-methyl-trans-dodec-2-enoyl-ACP in the cytosol. 11-methyl-3-hydroxy-dodecanoyl-ACP hydro-lyase (EC 4.2.1.0), no gene assigned.
- NADH + H+ + 11-methyl-trans-dodec-2-enoyl-ACP => NAD + 11-methyl-dodecanoyl-ACP in the cytosol. 11-methyl-trans-dodec-2-enoyl-ACP:NAD+ oxidoreductase (A-specific) (EC 1.3.1.0), encoded by DP_RS04645 and DP_RS05175.
- Malonyl-acyl-carrierprotein- + 11-methyl-dodecanoyl-ACP => CO2 + ACP + 13-methyl-3-oxo-tetra-decanoyl-ACP in the cytosol. 11-methyl-dodecanoyl-ACP:malonyl-[acyl-carrier-protein] C-acyltransferase (decarboxylating) (EC 2.3.1.0), encoded by DP_RS14160 and DP_RS09435 and DP_RS09390 and DP_RS12195 and DP_RS14135.
- NADPH + H+ + 13-methyl-3-oxo-tetra-decanoyl-ACP <=> NADP + 13-methyl-3-hydroxy-tetra-decanoyl-ACP in the cytosol. 13-methyl-3-oxo-tetra-decanoyl-ACP:NADP+ oxidoreductase (EC 1.1.1.0), encoded by DP_RS14145 and DP_RS09425 and DP_RS12215.
- 13-methyl-3-hydroxy-tetra-decanoyl-ACP => H2O + 13-methyl-trans-tetra-dec-2-enoyl-ACP in the cytosol. 13-methyl-3-hydroxy-tetra-decanoyl-ACP hydro-lyase (EC 4.2.1.0), no gene assigned.